One subsystem of 2702.97 (emmamglass/Gardnerella_Pangenome), a genome-scale metabolic model of Gardnerella vaginalis: 3 reactions and 5 genes.
The model file names no subsystems; reactions are grouped by the subsystem or pathway that their identifiers have in BiGG, VMH, KEGG or MetaCyc, so a group may be only a fragment of its pathway.
Identifiers like sgo:SGO_0459 are KEGG genes, often of other species, which seem to stand in for this genome's matching genes.

1. N-Succinyl-LL-2,6-diaminoheptanedioate amidohydrolase, EC 3.5.1.18
   N-Succinyl-L-2,6-diaminopimelate + H2O <-> LL-2,6-Diaminopimelate + Succinate  (cytosol)
   Genes: sgo:SGO_0459

2. Udp-N-Acetylmuramoyl-L-Alanyl-D-Glutamate:(L)-Meso-2,6-Diaminoheptanedioate Gamma-Ligase (Adp-Forming), EC 6.3.2.13
   meso-2,6-Diaminopimelate + UDP-N-acetylmuramoyl-L-alanyl-D-glutamate + ATP -> UDP-N-acetylmuramoyl-L-alanyl-D-gamma-glutamyl-meso-2-6-diaminopimelate + ADP + Phosphate + H+  (cytosol)
   Genes: sanw:G7063_06460 or bad:BAD_1085

3. UDP-N-acetylmuramoyl-L-alanyl-D-glutamyl-meso-2,6-diaminopimeloyl-D-alanyl-D-alanine synthetase, EC 6.3.2.10, 6.3.2.15
   Ala-Ala + UDP-N-acetylmuramoyl-L-alanyl-D-gamma-glutamyl-meso-2-6-diaminopimelate + ATP <-> UDP-N-acetylmuramoyl-L-alanyl-D-glutamyl-6-carboxy-L-lysyl-D-alanyl- D-alanine + ADP + Phosphate + H+  (cytosol)
   Genes: slac:SKTS_14590 or gvg:HMPREF0421_20470

Genes: slac:SKTS_14590, gvg:HMPREF0421_20470, sgo:SGO_0459, sanw:G7063_06460, bad:BAD_1085

Subsystem: Lysine biosynthesis